Aminosugar metabolism in Salmonella enterica subsp enterica serovar Newport str CVM 21550
Subsystem of AGORA2 Salmonella enterica subsp enterica serovar Newport str CVM 21550, a genome-scale metabolic model of Salmonella enterica subsp enterica serovar Newport str CVM 21550, version 2.01. It holds 21 reactions and 34 genes.

- N-acetylneuraminate => N-acetyl-D-mannosamine + Pyruvate in the cytosol. N-Acetylneuraminate lyase (EC 4.1.3.3), encoded by (WP_001029665.1 or SEEN550_RS01740) or (SEEN550_RS01740 or WP_001029665.1).
- N-acetyl-D-mannosamine + ATP => N-acetyl-D-mannosamine 6-phosphate(2-) + ADP + H+ in the cytosol. N-Acetyl-D-Mannosamine Kinase (EC 2.7.1.60), encoded by WP_000208970.1 or SEEN550_RS01755.
- N-acetyl-D-mannosamine 6-phosphate(2-) <=> N-acetyl-D-glucosamine 6-phosphate(2-) in the cytosol. N-acetylmannosamine 6-phosphate epimerase (EC 5.1.3.9), encoded by SEEN550_RS01750 or WP_001669267.1 or SEEN550_RS13890 or WP_000054441.1.
- N-acetyl-D-glucosamine 6-phosphate(2-) <=> N-Acetyl-D-glucosamine 1-phosphate in the cytosol. Phosphoacetylglucosamine Mutase (EC 5.4.2.3), encoded by WP_000816454.1 or SEEN550_RS20235.
- N-Acetyl-D-glucosamine 1-phosphate + H+ + UTP => Diphosphate + UDP-N-acetyl-alpha-D-glucosamine(2-) in the cytosol. UDP-N-Acetylglucosamine Diphosphorylase (EC 2.7.7.23), encoded by 796733.3.1895_5_4.peg.
- UDP-N-acetyl-alpha-D-glucosamine(2-) <=> UDP-N-acetyl-D-mannosamine in the cytosol. UDP-N-acetylglucosamine 2-epimerase (EC 5.1.3.14), encoded by SEEN550_RS23775.
- H2O + 2 NAD+ + UDP-N-acetyl-D-mannosamine => 3 H+ + 2 NADH + UDP-N-acetyl-D-mannosaminouronate in the cytosol. UDP-N-acetyl-D-mannosamine oxidoreductase (EC 1.1.1.336), encoded by SEEN550_RS23770 or WP_000011225.1.
- H2O + UDP-N-acetyl-alpha-D-glucosamine(2-) <=> N-acetyl-D-mannosamine + H+ + UDP in the cytosol. UDP-N-acetyl-D-glucosamine 2-epimerase (Hydrolysis) (EC 3.2.1.183, 5.1.3.14, 5.1.3.7), encoded by SEEN550_RS23775.
- N-acetyl-D-mannosamine + phosphate <=> N-acetyl-D-mannosamine 6-phosphate(2-) + H2O in the cytosol. N-Acetyl-D-mannosamine 6-phosphate hydrolase, encoded by WP_000840121.1.
- UDP-N-acetyl-alpha-D-glucosamine(2-) <=> UDP-N-acetyl-D-galactosamine(2-) in the cytosol. UDP-N-Acetylglucosamine 4-Epimerase (EC 5.1.3.7), encoded by SEEN550_RS15915 or (SEEN550_RS15915 or WP_001265427.1).
- (R)-3-Hydroxytetradecanoyl-[acyl-carrier protein] + UDP-N-acetyl-alpha-D-glucosamine(2-) <=> acyl carrier protein + UDP-3-O-(3-hydroxytetradecanoyl)-N-acetylglucosamine in the cytosol. UDP-N-acetylglucosamine acyltransferase (EC 2.3.1.129), encoded by SEEN550_RS18825 or WP_000565950.1.
- Phosphoenolpyruvate + UDP-N-acetyl-alpha-D-glucosamine(2-) <=> phosphate + UDP-N-acetyl-3-O-(1-carboxyvinyl)-D-glucosamine in the cytosol. UDP-N-acetylglucosamine 1-carboxyvinyltransferase (EC 2.5.1.7), encoded by WP_000357288.1 or SEEN550_RS01910.
- N-acetyl-D-glucosamine 6-phosphate(2-) + H2O => Acetate + D-Glucosamine 6-phosphate in the cytosol. N-Acetylglucosamine-6-Phosphate Deacetylase (EC 3.5.1.25), encoded by SEEN550_RS16415 or WP_000271186.1.
- D-Glucosamine 6-phosphate + H2O => D-Fructose 6-phosphate + Ammonium in the cytosol. Glucosamine-6-Phosphate Deaminase (EC 3.5.99.6), encoded by WP_001237059.1 or SEEN550_RS16410.
- D-Fructose 6-phosphate + L-glutamine => D-Glucosamine 6-phosphate + L-glutamate in the cytosol. Glutamine-Fructose-6-Phosphate Transaminase (EC 2.6.1.16), encoded by 796733.3.1894.peg or 796733.3.2584.peg or 796733.3.3035.peg.
- N,N-diacetylchitobiose + H2O <=> 2 N-acetyl-D-glucosamine in the cytosol. Hexosaminidase (EC 3.2.1.52), encoded by WP_000529340.1.
- N-acetyl-D-glucosamine + ATP => N-acetyl-D-glucosamine 6-phosphate(2-) + ADP + H+ in the cytosol. N-Acetylglucosamine Kinase (EC 2.7.1.59), no gene assigned.
- CDPglucose => CDP-4-dehydro-6-deoxy-D-glucose + H2O in the cytosol. CDPglucose 4,6-hydro-lyase (EC 4.2.1.45), encoded by SEEN550_RS08585 or (WP_001115210.1 or SEEN550_RS15840).
- UDP-glucosamine <=> UDP-galactosamine in the cytosol. UDPglucosamine 4-epimerase, encoded by SEEN550_RS15915 or WP_001265427.1.
- ATP + D-Glucosamine => ADP + D-Glucosamine 6-phosphate + H+ in the cytosol. Hexokinase (D-Glucosamine:ATP) (EC 2.7.1.1, 2.7.1.8), no gene assigned.
- UDP-D-galactose(2-) => UDP-D-galacto-1,4-furanose in the cytosol. UDPgalactopyranose mutase (EC 5.4.99.9), encoded by SEEN550_RS16225 or WP_001521816.1.

Genes: WP_000816454.1, SEEN550_RS20235, WP_001029665.1, SEEN550_RS01740, SEEN550_RS16415, WP_000271186.1, WP_000529340.1, SEEN550_RS01750, WP_001669267.1, SEEN550_RS13890, WP_000054441.1, WP_000208970.1, SEEN550_RS01755, WP_000840121.1, SEEN550_RS08585, WP_001115210.1, SEEN550_RS15840, SEEN550_RS15915, WP_001265427.1, WP_001237059.1, SEEN550_RS16410, 796733.3.1894.peg, 796733.3.2584.peg, 796733.3.3035.peg, SEEN550_RS23770, WP_000011225.1, SEEN550_RS23775, SEEN550_RS18825, WP_000565950.1, WP_000357288.1, SEEN550_RS01910, 796733.3.1895_5_4.peg, SEEN550_RS16225, WP_001521816.1